One subsystem of Path2Models BMID000000142602, a genome-scale metabolic model of Pantoea ananatis PA13: 14 reactions and 15 genes.
The model assigns no subsystems; reactions are grouped by the KEGG pathway of their KEGG reaction, so a group may be only a fragment of its pathway. Arrows are two-way because the pipeline did not curate directions.

1. O3-acetyl-L-serine:hydrogen-sulfide 2-amino-2-carboxyethyltransferase, EC 2.5.1.47, 2.5.1.49, 2.5.1.65, 4.2.99.8
   acetate + L-cysteine zwitterion ⇌ O-acetyl-L-serine zwitterion + hydrogen sulfide  (intracellular)
   Genes: cysM or cysK or PAGR_RS16415

2. acetyl-CoA:L-serine O-acetyltransferase, EC 2.3.1.30
   CoA + O-acetyl-L-serine zwitterion ⇌ acetyl-CoA(4-) + L-serine  (intracellular)
   Genes: cysE

3. O4-succinyl-L-homoserine:hydrogen sulfide S-(3-amino-3-carboxypropyl)transferase, EC 2.5.1.-, 2.5.1.48, 4.2.99.9
   O-succinyl-L-homoserinate(1-) + hydrogen sulfide ⇌ homocysteine zwitterion + succinate(2-)  (intracellular)
   Genes: metB

4. Taurine, 2-oxoglutarate:O2 oxidoreductase (sulfite-forming), EC 1.14.11.17
   CO(2) + ammonioacetaldehyde + succinate(2-) + HSO(3)(-) ⇌ 2-oxoglutarate + taurine + dioxygen  (intracellular)
   Genes: tauD

5. hydrogen-sulfide:NADP+ oxidoreductase, EC 1.8.1.2, 1.8.2.2
   3 H2O + 3 NADP(+) + hydrogen sulfide ⇌ 3 H(+) + 3 NADPH + HSO(3)(-)  (intracellular)
   Genes: cysJ or cysI or PAGR_RS19300

6. adenosine 3',5'-bisphosphate,sulfite:oxidized-thioredoxin oxidoreductase (3'-phosphoadenosine-5'-phosphosulfate -forming), EC 1.8.4.8
   H(+) + thioredoxin disulfide + adenosine 3',5'-bisphosphate + HSO(3)(-) ⇌ thioredoxin + 3'-phosphoadenosine-5'-phosphosulfate  (intracellular)
   Genes: PAGR_RS04980

7. ATP:adenylylsulfate 3'-phosphotransferase, EC 2.7.1.25
   H(+) + 3'-phosphoadenosine-5'-phosphosulfate + ADP ⇌ adenosine 5'-phosphosulfate + ATP  (intracellular)
   Genes: cysC or cysQ

8. ATP:sulfate adenylyltransferase, EC 2.7.7.4
   H(+) + ATP + sulfate ⇌ diphosphate(3-) + adenosine 5'-phosphosulfate  (intracellular)
   Genes: cysD or cysN

9. 3'-Phospho-5'-adenylyl sulfate 3'-phosphohydrolase, EC 3.1.3.7
   H2O + 3'-phosphoadenosine-5'-phosphosulfate ⇌ adenosine 5'-phosphosulfate + phosphate  (intracellular)
   Genes: cysQ or cysC

10. ADP:sulfate adenylyltransferase, EC 2.7.7.5
   H(+) + sulfate + ADP ⇌ adenosine 5'-phosphosulfate + phosphate  (intracellular)
   Genes: cysD or cysN

11. Adenylylsulfate sulfohydrolase, EC 3.6.2.1
   H2O + adenosine 5'-phosphosulfate ⇌ 2 H(+) + AMP + sulfate  (intracellular)
   Genes: cysD or cysN

12. Hydrogen-sulfide:ferredoxin oxidoreductase, EC 1.8.7.1
   8 H(+) + 3 reduced ferredoxin + HSO(3)(-) ⇌ 3 oxidized ferredoxin + 3 H2O + hydrogen sulfide  (intracellular)
   Genes: cysJ or cysI or PAGR_RS19300

13. hydrogen-sulfide:acceptor oxidoreductase, EC 1.8.99.1
   3 H2O + hydrogen sulfide + an oxidized electron acceptor ⇌ 6 H(+) + AH2 + HSO(3)(-)  (intracellular)
   Genes: cysJ or cysI or PAGR_RS19300

14. Succinyl-CoA:L-homoserine O-succinyltransferase, EC 2.3.1.46
   CoA + O-succinyl-L-homoserinate(1-) ⇌ L-homoserine zwitterion + succinyl-CoA(5-)  (intracellular)
   Genes: metA

Subsystem: Sulfur metabolism